De Novo Triacylglycerol Biosynthesis TG(22:0/22:0/16:1(9Z)) (PW171121)

Organism: Rattus norvegicus
Category: Metabolic
Propagated by homology from PW020466

Description:
A triglyceride (TG, triacylglycerol, TAG, or triacylglyceride) is an ester derived from glycerol and three fatty acids. Triglycerides are the main constituents of body fat in humans and other animals, as well as vegetable fat. They are also present in the blood to enable the bidirectional transference of adipose fat and blood glucose from the liver, and are a major component of human skin oils. (Wikipedia) De novo biosynthesis of triglycerides is also known as the phosphatidic acid pathway, and it is mainly associated with the liver and adipose tissue. All membrane-localized enzymes are coloured dark green in the image. First, dihydroxyacetone phosphate (or glycerone phosphate) from glycolysis is used by the cytosolic enzyme glycerol-3-phosphate dehydrogenase [NAD(+)] to synthesize sn-glycerol 3-phosphate. Second, the mitochondrial outer membrane enzyme glycerol-3-phosphate acyltransferase esterifies an acyl-group to the sn-1 position of sn-glycerol 3-phosphate to form 1-acyl-sn-glycerol 3-phosphate (lysophosphatidic acid or LPA). The next three steps are localized to the endoplasmic reticulum membrane. The enzyme 1-acyl-sn-glycerol-3-phosphate acyltransferase converts LPA into phosphatidic acid (1,2-diacyl-sn-glycerol 3-phosphate) by esterifying an acyl-group to the sn-2 position of the glycerol backbone. Next, magnesium-dependent phosphatidate phosphatase catalyzes the conversion of phosphatidic acid into diacylglycerol. Last, the enzyme diacylglycerol O-acyltransferase synthesizes triacylglycerol from diacylglycerol and a fatty acyl-CoA.

Reactions among these elements:
1. Dihydroxyacetone phosphate + NADH => Glycerol 3-phosphate + NAD; enzyme: Glycerol-3-phosphate dehydrogenase [NAD(+)], cytoplasmic
2. Docosanoyl-CoA + Glycerol 3-phosphate => Coenzyme A + LysoPA(22:0/0:0); enzyme: Glycerol-3-phosphate acyltransferase (Gpat2)
3. LysoPA(22:0/0:0) + Docosanoyl-CoA => Coenzyme A + PA(22:0/22:0); enzyme: 1-Acyl-sn-glycerol-3-phosphate acyltransferase
4. PA(22:0/22:0) + Water => DG(22:0/22:0/0:0) + Phosphate; enzyme: Phosphatidate phosphatase
5. DG(22:0/22:0/0:0) + Palmitoleyl-CoA => TG(22:0/22:0/16:1(9Z)) + Coenzyme A; enzyme: Diacylglycerol O-acyltransferase

Proteins:
Glycerol-3-phosphate dehydrogenase [NAD(+)], cytoplasmic (Gpd1, Q5I0F4)

Metabolites:
Coenzyme A; DG(22:0/22:0/0:0); Dihydroxyacetone phosphate; Docosanoyl-CoA; Glycerol 3-phosphate; Hydrogen Ion; LysoPA(22:0/0:0); NAD; NADH; PA(22:0/22:0); Palmitoleyl-CoA; Phosphate; TG(22:0/22:0/16:1(9Z)); Water